16bestgem Ectocarpus sp6 SP: phenylethanol biosynthesis
Organism: Ectocarpus
3 reactions and 23 genes.

1. L-Phenylalanine carboxy-lyase (PHENYLALANINE-DECARBOXYLASE-RXN)
   L-phenylalanine + H+ => 2-phenylethylamine + CO2  (cytosol)
   Genes: (Ecto_sp6_S_contig39_11131_1) or (Ecto_sp6_S_contig4_11578_1) or (Ecto_sp6_S_contig107_1097_1) or (Ecto_sp6_S_contig31_9474_1)

2. phenylethylamine oxidase (RXN-10817)
   2-phenylethylamine + dioxygen + H2O => phenylacetaldehyde + ammonium + hydrogen peroxide  (cytosol)
   Genes: (Ecto_sp6_S_contig96_18633_1) or (Ecto_sp6_S_contig10_508_1 and Ecto_sp6_S_contig10_509_1) or (Ecto_sp6_S_contig53_13877_1 and Ecto_sp6_S_contig1_393_1 and Ecto_sp6_S_contig351_10496_1 and Ecto_sp6_S_contig1_1_1) or (Ecto_sp6_S_contig4_11509_1) or (Ecto_sp6_S_contig44_12373_1) or (Ecto_sp6_S_contig10_431_1) or (Ecto_sp6_S_contig41_11904_1) or (Ecto_sp6_S_contig10_509_1) or (Ecto_sp6_S_contig10_508_1) or (Ecto_sp6_S_contig12_1955_1)

3. alcohol dehydrogenase (NAD+) (RXN-7700)
   2-phenylethanol + NAD+ <=> NADH + H+ + phenylacetaldehyde  (cytosol)
   Genes: (Ecto_sp6_S_contig83_17520_1 and Ecto_sp6_S_contig309_9354_1) or (Ecto_sp6_S_contig8_17236_1) or (Ecto_sp6_S_contig5_13183_1) or (Ecto_sp6_S_contig8_17237_1) or (Ecto_sp6_S_contig13_2835_1) or (Ecto_sp6_S_contig8_17236_1 and Ecto_sp6_S_contig8_17237_1) or (Ecto_sp6_S_contig24_7471_1)

Genes: Ecto_sp6_S_contig39_11131_1, Ecto_sp6_S_contig4_11578_1, Ecto_sp6_S_contig107_1097_1, Ecto_sp6_S_contig31_9474_1, Ecto_sp6_S_contig96_18633_1, Ecto_sp6_S_contig10_508_1, Ecto_sp6_S_contig10_509_1, Ecto_sp6_S_contig53_13877_1, Ecto_sp6_S_contig1_393_1, Ecto_sp6_S_contig351_10496_1, Ecto_sp6_S_contig1_1_1, Ecto_sp6_S_contig4_11509_1, Ecto_sp6_S_contig44_12373_1, Ecto_sp6_S_contig10_431_1, Ecto_sp6_S_contig41_11904_1, Ecto_sp6_S_contig12_1955_1, Ecto_sp6_S_contig83_17520_1, Ecto_sp6_S_contig309_9354_1, Ecto_sp6_S_contig8_17236_1, Ecto_sp6_S_contig5_13183_1, Ecto_sp6_S_contig8_17237_1, Ecto_sp6_S_contig13_2835_1, Ecto_sp6_S_contig24_7471_1